A KEGG organism pathway
Organism: Mycoplasmoides pneumoniae 309 (Prokaryotes > Bacteria > Mycoplasmatota > Mycoplasmoides)
The steps and any description are KEGG's general ones. This genome's genes are matched to them by orthology.

## Reactions
  L-Tyrosine => L-Tyrosyl-tRNA(Tyr). ATP + L-Tyrosine + tRNA(Tyr) <=> AMP + Diphosphate + L-Tyrosyl-tRNA(Tyr) (R02918, EC 6.1.1.1). Catalysed by tyrosyl-tRNA synthetase: tyrS (MPNA6690).
  L-Alanine => L-Alanyl-tRNA. ATP + L-Alanine + tRNA(Ala) <=> AMP + Diphosphate + L-Alanyl-tRNA (R03038, EC 6.1.1.7). Catalysed by alanyl-tRNA synthetase: alaS (MPNA4190).
  L-Arginine => L-Arginyl-tRNA(Arg). ATP + L-Arginine + tRNA(Arg) <=> AMP + Diphosphate + L-Arginyl-tRNA(Arg) (R03646, EC 6.1.1.19). Catalysed by arginyl-tRNA synthetase: argS (MPNA5560).
  L-Asparagine => L-Asparaginyl-tRNA(Asn). ATP + L-Asparagine + tRNA(Asn) <=> AMP + Diphosphate + L-Asparaginyl-tRNA(Asn) (R03648, EC 6.1.1.22). Catalysed by asparaginyl-tRNA synthetase: asnS (MPNA2520).
  L-Asparaginyl-tRNA(Asn) => L-Aspartyl-tRNA(Asn). L-Asparaginyl-tRNA(Asn) + L-Glutamate + Orthophosphate + ADP <=> L-Aspartyl-tRNA(Asn) + L-Glutamine + ATP + H2O (R04212, EC 6.3.5.6). Catalysed by aspartyl-tRNA(Asn)/glutamyl-tRNA(Gln) amidotransferase subunit A: gatA (MPNA2370); aspartyl-tRNA(Asn)/glutamyl-tRNA(Gln) amidotransferase subunit B: gatB (MPNA2380).
  L-Cysteine => L-Cysteinyl-tRNA(Cys). ATP + L-Cysteine + tRNA(Cys) <=> AMP + Diphosphate + L-Cysteinyl-tRNA(Cys) (R03650, EC 6.1.1.16). Catalysed by cysteinyl-tRNA synthetase: cysS (MPNA3560).
  L-Glutamate => L-Glutamyl-tRNA(Gln). ATP + L-Glutamate + tRNA(Gln) <=> AMP + Diphosphate + L-Glutamyl-tRNA(Gln) (R03651, EC 6.1.1.24). Catalysed by nondiscriminating glutamyl-tRNA synthetase: gltX (MPNA6780).
  Glutaminyl-tRNA => L-Glutamyl-tRNA(Gln). Glutaminyl-tRNA + L-Glutamate + Orthophosphate + ADP <=> L-Glutamyl-tRNA(Gln) + L-Glutamine + ATP + H2O (R03905, EC 6.3.5.7). Catalysed by aspartyl-tRNA(Asn)/glutamyl-tRNA(Gln) amidotransferase subunit A: gatA; aspartyl-tRNA(Asn)/glutamyl-tRNA(Gln) amidotransferase subunit B: gatB.
  Glycine => Glycyl-tRNA(Gly). ATP + Glycine + tRNA(Gly) <=> AMP + Diphosphate + Glycyl-tRNA(Gly) (R03654, EC 6.1.1.14). Catalysed by glycyl-tRNA synthetase: glyS (MPNA3540).
  L-Histidine => L-Histidyl-tRNA(His). ATP + L-Histidine + tRNA(His) <=> AMP + Diphosphate + L-Histidyl-tRNA(His) (R03655, EC 6.1.1.21). Catalysed by histidyl-tRNA synthetase: hisS (MPNA0450).
  L-Isoleucine => L-Isoleucyl-tRNA(Ile). ATP + L-Isoleucine + tRNA(Ile) <=> AMP + Diphosphate + L-Isoleucyl-tRNA(Ile) (R03656, EC 6.1.1.5). Catalysed by isoleucyl-tRNA synthetase: ileS (MPNA5200).
  L-Leucine => L-Leucyl-tRNA. ATP + L-Leucine + tRNA(Leu) <=> AMP + Diphosphate + L-Leucyl-tRNA (R03657, EC 6.1.1.4). Catalysed by leucyl-tRNA synthetase: leuS (MPNA3840).
  L-Lysine => L-Lysyl-tRNA. ATP + L-Lysine + tRNA(Lys) <=> AMP + Diphosphate + L-Lysyl-tRNA (R03658, EC 6.1.1.6). Catalysed by lysyl-tRNA synthetase, class II: lysS (MPNA2770).
  L-Methionine => L-Methionyl-tRNA. ATP + L-Methionine + tRNA(Met) <=> AMP + Diphosphate + L-Methionyl-tRNA (R03659, EC 6.1.1.10). Catalysed by methionyl-tRNA synthetase: metS (MPNA0230).
  L-Methionyl-tRNA + 10-Formyltetrahydrofolate <=> Tetrahydrofolate + N-Formylmethionyl-tRNA (R03940, EC 2.1.2.9). Catalysed by methionyl-tRNA formyltransferase: fmt (MPNA5430).
  L-Phenylalanine => L-Phenylalanyl-tRNA(Phe). ATP + L-Phenylalanine + tRNA(Phe) <=> AMP + Diphosphate + L-Phenylalanyl-tRNA(Phe) (R03660, EC 6.1.1.20). Catalysed by phenylalanyl-tRNA synthetase alpha chain: pheS (MPNA1050); phenylalanyl-tRNA synthetase beta chain: pheT (MPNA1060).
  L-Proline => L-Prolyl-tRNA(Pro). ATP + L-Proline + tRNA(Pro) <=> AMP + Diphosphate + L-Prolyl-tRNA(Pro) (R03661, EC 6.1.1.15). Catalysed by prolyl-tRNA synthetase: proS (MPNA4020).
  L-Serine => L-Seryl-tRNA(Ser). ATP + L-Serine + tRNA(Ser) <=> AMP + Diphosphate + L-Seryl-tRNA(Ser) (R03662, EC 6.1.1.11). Catalysed by seryl-tRNA synthetase: serS (MPNA0050).
  L-Threonine => L-Threonyl-tRNA(Thr). ATP + L-Threonine + tRNA(Thr) <=> AMP + Diphosphate + L-Threonyl-tRNA(Thr) (R03663, EC 6.1.1.3). Catalysed by threonyl-tRNA synthetase: thrS (MPNA5530).
  L-Tryptophan => L-Tryptophanyl-tRNA(Trp). ATP + L-Tryptophan + tRNA(Trp) <=> AMP + Diphosphate + L-Tryptophanyl-tRNA(Trp) (R03664, EC 6.1.1.2). Catalysed by tryptophanyl-tRNA synthetase: trpS (MPNA2650).
  L-Valine => L-Valyl-tRNA(Val). ATP + L-Valine + tRNA(Val) <=> AMP + Diphosphate + L-Valyl-tRNA(Val) (R03665, EC 6.1.1.9). Catalysed by valyl-tRNA synthetase: valS (MPNA4800).
  L-Aspartate => L-Aspartyl-tRNA(Asp). tRNA(Asp) + L-Aspartate + ATP <=> L-Aspartyl-tRNA(Asp) + Diphosphate + AMP (R05577, EC 6.1.1.12). Catalysed by aspartyl-tRNA synthetase: aspS (MPNA0460).
  L-Glutamate => L-Glutamyl-tRNA(Glu). tRNA(Glu) + L-Glutamate + ATP <=> L-Glutamyl-tRNA(Glu) + Diphosphate + AMP (R05578, EC 6.1.1.17, 6.1.1.24). Catalysed by glutamyl-tRNA synthetase: gltX.
  L-Serine => L-Seryl-tRNA(Sec). ATP + L-Serine + tRNA(Sec) <=> AMP + Diphosphate + L-Seryl-tRNA(Sec) (R08218, EC 6.1.1.11). Catalysed by seryl-tRNA synthetase: serS.

## Other genes on the map
  MPNA_t01: tRNA-Ala [K14218]
  MPNA_t17: tRNA-Arg [K14219]
  MPNA_t37: tRNA-Arg [K14219]
  MPNA_t13: tRNA-Arg [K14219]
  MPNA_t15: tRNA-Arg [K14219]
  MPNA_t33: tRNA-Asn [K14220]
  MPNA_t11: tRNA-Asp [K14221]
  MPNA_t05: tRNA-Cys [K14222]
  MPNA_t21: tRNA-Gln [K14223]
  MPNA_t32: tRNA-Glu [K14224]
  MPNA_t14: tRNA-Gly [K14225]
  MPNA_t18: tRNA-Gly [K14225]
  MPNA_t34: tRNA-His [K14226]
  MPNA_t02: tRNA-Ile [K14227]
  MPNA_t36: tRNA-Leu [K14228]
  MPNA_t19: tRNA-Leu [K14228]
  MPNA_t27: tRNA-Leu [K14228]
  MPNA_t35: tRNA-Leu [K14228]
  MPNA_t20: tRNA-Lys [K14229]
  MPNA_t28: tRNA-Lys [K14229]
  MPNA_t08: tRNA-Ile [K14230]
  MPNA_t07: tRNA-Met [K14230]
  MPNA_t10: tRNA-fMet [K14230]
  MPNA_t12: tRNA-Phe [K14231]
  MPNA_t06: tRNA-Pro [K14232]
  MPNA_t03: tRNA-Ser [K14233]
  MPNA_t09: tRNA-Ser [K14233]
  MPNA_t24: tRNA-Ser [K14233]
  MPNA_t25: tRNA-Ser [K14233]
  MPNA_t04: tRNA-Thr [K14234]
  MPNA_t29: tRNA-Thr [K14234]
  MPNA_t31: tRNA-Thr [K14234]
  MPNA_t16: tRNA-Trp [K14235]
  MPNA_t22: tRNA-Tyr [K14236]
  MPNA_t30: tRNA-Val [K14237]
  MPNA_t23: tRNA-Trp [K14238]

This pathway is Aminoacyl-tRNA biosynthesis - Mycoplasmoides pneumoniae 309.
KEGG pathway mpm00970
Class: Genetic Information Processing > Translation
